# Cobalamin transport and metabolism - Rhodoferax sp. AJA081-3
KEGG pathway rhoa04980
Organism: Rhodoferax sp. AJA081-3 (Prokaryotes > Bacteria > Betaproteobacteria > Rhodoferax)
Projected from a reference pathway through KEGG orthologs, so not all of it need apply to this organism.
Class: Organismal Systems > Digestive system

## Interactions and regulation (reference wiring, genes placed by orthology)
* Key: -> activation, -| inhibition, => induced expression, =| repressed expression, --- binding, -+- dissociation, ..> indirect effect, -/- lost interaction, ... state change.
* HZ993_14540 [MMAB] -> Cob(II)alamin (binding/association)
* Cobamide coenzyme -> scpA
* Cobamide coenzyme --- meaB
* meaB --- scpA

## Genes
* HZ993_14540: cob(I)yrinic acid a,c-diamide adenosyltransferase [K00798; EC 2.5.1.17]
* meaB (HZ993_04750): methylmalonyl Co-A mutase-associated GTPase MeaB [K07588; EC 3.6.5.-]
* scpA (HZ993_04770): methylmalonyl-CoA mutase [K01847; EC 5.4.99.2]
* HZ993_14200: homocysteine S-methyltransferase family protein [K00548; EC 2.1.1.13]
* metH (HZ993_14210): methionine synthase [K00548; EC 2.1.1.13]
